KBase model GCF_000213825.1: Fructose and mannose metabolism
Organism: Streptococcus parauberis KCTC 11537
4 reactions and 7 genes.
The model file names no subsystems; reactions are grouped by the subsystem or pathway that their identifiers have in BiGG, VMH, KEGG or MetaCyc, so a group may be only a fragment of its pathway.

1. ATP:D-fructose-1-phosphate 6-phosphotransferase (rxn01492_c0), EC 2.7.1.56
   ATP + D-fructose-1-phosphate <=> ADP + H+ + D-fructose-1,6-bisphosphate  (cytosol)
   Genes: STP_RS01490 and STP_RS03230 and STP_RS02510
   KEGG R02071

2. rxn02313 (rxn02313_c0), EC 1.1.1.-
   NADPH + H+ + L-Sorbose 1P <=> NADP + Sorbitol 6-phosphate  (cytosol)
   Genes: STP_RS08885
   KEGG R03234

3. D-sorbitol-6-phosphate:NAD 2-oxidoreductase (rxn03886_c0), EC 1.1.1.140
   NAD + Sorbitol 6-phosphate <=> NADH + H+ + D-fructose-6-phosphate  (cytosol)
   Genes: STP_RS08910 and STP_RS10200
   KEGG R07133

4. D-Fructose 1-phosphate D-glyceraldehyde-3-phosphate-lyase (rxn01870_c0), EC 4.1.2.13
   D-fructose-1-phosphate <=> Glycerone-phosphate + D-Glyceraldehyde  (cytosol)
   Genes: STP_RS08285
   KEGG R02568

Genes: STP_RS01490, STP_RS03230, STP_RS02510, STP_RS08910, STP_RS10200, STP_RS08885, STP_RS08285